# Propanoate metabolism - Yersinia pseudotuberculosis 1
KEGG pathway ypc00640
Organism: Yersinia pseudotuberculosis 1 (Prokaryotes > Bacteria > Enterobacteria > Yersinia)
Projected from a reference pathway through KEGG orthologs, so not all of it need apply to this organism.
Class: Metabolism > Carbohydrate metabolism

[Reactions]
* Propenoyl-CoA <=> 3-Hydroxypropionyl-CoA. 3-Hydroxypropionyl-CoA <=> Propenoyl-CoA + H2O (R03045, EC 4.2.1.17). Catalysed by 3-hydroxyacyl-CoA dehydrogenase / enoyl-CoA hydratase / 3-hydroxybutyryl-CoA epimerase: fadJ (BZ23_2216); 3-hydroxyacyl-CoA dehydrogenase / enoyl-CoA hydratase / 3-hydroxybutyryl-CoA epimerase / enoyl-CoA isomerase: fadB (BZ23_3896).
* 3-Oxopropanoate => Acetyl-CoA. 3-Oxopropanoate + CoA + NAD+ <=> Acetyl-CoA + CO2 + NADH + H+ (R00705, EC 1.2.1.18, 1.2.1.27). Catalysed by malonate-semialdehyde dehydrogenase (acetylating) / methylmalonate-semialdehyde dehydrogenase: mmsA (BZ23_599).
* 3-Oxopropanoate => Acetyl-CoA. 3-Oxopropanoate + CoA + NADP+ <=> Acetyl-CoA + CO2 + NADPH + H+ (R00706, EC 1.2.1.18). Catalysed by malonate-semialdehyde dehydrogenase (acetylating) / methylmalonate-semialdehyde dehydrogenase: mmsA.
* (Z)-But-2-ene-1,2,3-tricarboxylate <=> (2S,3R)-3-Hydroxybutane-1,2,3-tricarboxylate. (2S,3R)-3-Hydroxybutane-1,2,3-tricarboxylate <=> (Z)-But-2-ene-1,2,3-tricarboxylate + H2O (R04425, EC 4.2.1.99). Catalysed by aconitate hydratase 2 / 2-methylisocitrate dehydratase: acnB (BZ23_193); aconitate hydratase A / 2-methylisocitrate dehydratase: acnA (BZ23_1708).
* (2S,3R)-3-Hydroxybutane-1,2,3-tricarboxylate <=> Succinate. (2S,3R)-3-Hydroxybutane-1,2,3-tricarboxylate <=> Pyruvate + Succinate (R00409, EC 4.1.3.30). Catalysed by isocitrate/methylisocitrate lyase: aceA (BZ23_3265).
* Propanoyl-CoA <=> Propionyladenylate. Propionyladenylate + CoA <=> AMP + Propanoyl-CoA (R00926, EC 6.2.1.1). Catalysed by acetyl-CoA synthetase: acs (BZ23_3950).
* Propionyladenylate <=> Propanoate. ATP + Propanoate <=> Diphosphate + Propionyladenylate (R01354, EC 6.2.1.1). Catalysed by acetyl-CoA synthetase: acs.
* Propanoyl phosphate <=> Propanoyl-CoA. Propanoyl-CoA + Orthophosphate <=> Propanoyl phosphate + CoA (R00921, EC 2.3.1.8). Catalysed by phosphate acetyltransferase: pta (BZ23_2177).
* 2-Oxobutanoate <=> Propanoyl-CoA. 2-Oxobutanoate + CoA <=> Propanoyl-CoA + Formate (R06987, EC 2.3.1.54). Catalysed by formate C-acetyltransferase: pflB (BZ23_1019).
* Enzyme N6-(dihydrolipoyl)lysine => Enzyme N6-(lipoyl)lysine. Enzyme N6-(dihydrolipoyl)lysine + NAD+ <=> Enzyme N6-(lipoyl)lysine + NADH + H+ (R07618, EC 1.8.1.4). Catalysed by dihydrolipoyl dehydrogenase: lpdA (BZ23_192), BZ23_3736.
* Propanoate <=> Propanoyl phosphate. ATP + Propanoate <=> ADP + Propanoyl phosphate (R01353, EC 2.7.2.1). Catalysed by acetate kinase: ackA (BZ23_2176).
* Propenoyl-CoA => Propanoyl-CoA. Propanoyl-CoA + NADP+ <=> Propenoyl-CoA + NADPH + H+ (R00919, EC 1.3.1.-). Catalysed by acrylyl-CoA reductase (NADPH): BZ23_3166.
* beta-Alanine <=> 3-Oxopropanoate. beta-Alanine + 2-Oxoglutarate <=> 3-Oxopropanoate + L-Glutamate (R00908, EC 2.6.1.19). Catalysed by 4-aminobutyrate aminotransferase: gabT (BZ23_2397).
* Acetyl-CoA => Malonyl-CoA. ATP + Acetyl-CoA + HCO3- <=> ADP + Orthophosphate + Malonyl-CoA (R00742, EC 6.4.1.2). Catalysed by acetyl-CoA carboxylase, biotin carboxylase subunit: accC (BZ23_3171); acetyl-CoA carboxylase carboxyl transferase subunit alpha: accA (BZ23_2580); acetyl-CoA carboxylase carboxyl transferase subunit beta: accD (BZ23_2196); acetyl-CoA carboxylase biotin carboxyl carrier protein: accB (BZ23_3170).
* (S)-Methylmalonate semialdehyde => Propanoyl-CoA. (S)-Methylmalonate semialdehyde + CoA + NAD+ <=> Propanoyl-CoA + CO2 + NADH + H+ (R00935, EC 1.2.1.27). Catalysed by malonate-semialdehyde dehydrogenase (acetylating) / methylmalonate-semialdehyde dehydrogenase: mmsA.
* Succinate <=> Succinyl-CoA. ATP + Succinate + CoA <=> ADP + Orthophosphate + Succinyl-CoA (R00405, EC 6.2.1.5). Catalysed by succinyl-CoA synthetase alpha subunit: sucD (BZ23_736); succinyl-CoA synthetase beta subunit: sucC (BZ23_735).
* Glycerone phosphate => Methylglyoxal. Glycerone phosphate <=> Methylglyoxal + Orthophosphate (R01016, EC 4.2.3.3). Catalysed by methylglyoxal synthase: mgsA (BZ23_1072).
* Methylglyoxal => Hydroxyacetone. Methylglyoxal + NADPH + H+ <=> Hydroxyacetone + NADP+ (R02528, EC 1.1.1.-). Catalysed by NADP-dependent alcohol dehydrogenase: yqhD (BZ23_2956).
